AGORA 1.03 Ruminococcus obeum A2-162: Cell wall biosynthesis
Organism: Ruminococcus obeum A2-162
24 reactions and 19 genes.

- Acetyl-CoA + D-Glucosamine 1-phosphate → N-Acetyl-D-glucosamine 1-phosphate + Coenzyme A + proton in the cytosol. glucosamine-1-phosphate N-acetyltransferase (EC 2.3.1.157, 2.3.1.4), encoded by 657314.3.peg.2238.
- ATP + Ammonium + Undecaprenyl-diphospho-N-acetylmuramoyl-(N-acetylglucosamine)-L-alanyl-D-glutamyl-L-lysyl-D-alanyl-D-alanine → ADP + proton + hydrogenphosphate + Undecaprenyl-diphospho-N-acetylmuramoyl-(N-acetylglucosamine)-L-alanyl-D-glutaminyl-L-lysyl-D-alanyl-D-alanine in the cytosol. glutamine synthetase (uaaAgld) (EC 6.3.1.2), encoded by 657314.3.peg.3016.
- Glycerol 3-phosphate + fa6coa,Iso-C16:0 CoA Isohexadecanoyl-CoA ⇌ 1-hexadecanoyl-sn-glycerol 3-phosphate + Coenzyme A in the cytosol. Hexadecanoyl(palmitoyl)-glycerol-3-phosphate O-acyltransferase, encoded by 657314.3.peg.2345 and 657314.3.peg.2749.
- D-Glucosamine 1-phosphate ⇌ D-Glucosamine 6-phosphate in the cytosol. phosphoglucosamine mutase (EC 5.4.2.10), encoded by 657314.3.peg.1539.
- Glycerol 3-phosphate + Stearoyl-CoA (n-C18:0CoA) → 1-octadecanoyl-sn-glycerol 3-phosphate + Coenzyme A in the cytosol. Stearoyl-glycerol-3-phosphate O-acyltransferase, encoded by 657314.3.peg.2345 and 657314.3.peg.2749.
- Glycerol 3-phosphate + Tetradecanoyl-CoA (n-C14:0CoA) ⇌ 1-tetradecanoyl-sn-glycerol 3-phosphate + Coenzyme A in the cytosol. Tetradecanoyl-CoA(myristoyl)-glycerol-3-phosphate O-acyltransferase, encoded by 657314.3.peg.2345 and 657314.3.peg.2749.
- dTDP-4-dehydro-6-deoxy-alpha-D-glucose(2-) → dTDP-4-dehydro-6-deoxy-L-mannose(2-) in the cytosol. DTDP-4-Dehydrorhamnose 3, 5-Epimerase (EC 5.1.3.13), encoded by 657314.3.peg.3260.
- Peptidoglycan polymer (n-1 subunits) + Prenol-45n teichoic acid-alanine substituted ⇌ glycerol teichoic acid (n=45), linked, D-ala substituted + Undecaprenyl phosphate in the cytosol. Teichoic acid D-alanine substituted export, encoded by (657314.3.peg.3261 and 657314.3.peg.3262) or (657314.3.peg.3261 and 657314.3.peg.843).
- UDP-N-acetylmuramoyl-L-alanyl-gamma-D-glutamyl-L-lysyl-D-alanyl-D-alanine + Undecaprenyl phosphate → Undecaprenyl-diphospho-N-acetylmuramoyl-L-alanyl-gamma-D-glutamyl-L-lysyl-D-alanyl-D-alanine + UMP in the cytosol. phospho-N-acetylmuramoyl-pentapeptide-transferase (gamma-glutamate) (EC 2.7.8.13), encoded by 657314.3.peg.1616.
- Undecaprenyl-diphospho-N-acetylmuramoyl-L-alanyl-gamma-D-glutamyl-L-lysyl-D-alanyl-D-alanine + UDP-N-acetyl-alpha-D-glucosamine(2-) → proton + Undecaprenyl-diphospho-N-acetylmuramoyl-(N-acetylglucosamine)-L-alanyl-gamma-D-glutamyl-L-lysyl-D-alanyl-D-alanine + UDP in the cytosol. UDP-N-acetylglucosamine-N-acetylmuramyl-(pentapeptide)pyrophosphoryl-undecaprenol N-acetylglucosamine transferase (EC 2.4.1.227), encoded by 657314.3.peg.355.
- ATP + Ammonium + Undecaprenyl-diphospho-N-acetylmuramoyl-(N-acetylglucosamine)-L-alanyl-gamma-D-glutamyl-L-lysyl-D-alanyl-D-alanine → ADP + proton + hydrogenphosphate + Undecaprenyl-diphospho-N-acetylmuramoyl-(N-acetylglucosamine)-L-alanyl-D-isoglutaminyl-L-lysyl-D-alanyl-D-alanine in the cytosol. glutamine synthetase (uaaGgla) (EC 6.3.1.2, 6.3.5.-), encoded by 657314.3.peg.3016.
- Undecaprenyl phosphate + UDP-N-acetylmuramoyl-L-alanyl-D-glutamyl-meso-2,6-diaminopimeloyl-D-alanyl-D-alanine → Undecaprenyl-diphospho-N-acetylmuramoyl-L-alanyl-D-glutamyl-meso-2,6-diaminopimeloyl-D-alanyl-D-alanine + UMP in the cytosol. phospho-N-acetylmuramoyl-pentapeptide-transferase (meso-2,6-diaminopimelate) (EC 2.7.8.13), encoded by 657314.3.peg.1616.
- UDP-N-acetyl-alpha-D-glucosamine(2-) + Undecaprenyl-diphospho-N-acetylmuramoyl-L-alanyl-D-glutamyl-meso-2,6-diaminopimeloyl-D-alanyl-D-alanine → proton + Undecaprenyl-diphospho-N-acetylmuramoyl-(N-acetylglucosamine)-L-ala-D-glu-meso-2,6-diaminopimeloyl-D-ala-D-ala + UDP in the cytosol. UDP-N-acetylglucosamine-N-acetylmuramyl-(pentapeptide)pyrophosphoryl-undecaprenol N-acetylglucosamine transferase (EC 2.4.1.227), encoded by 657314.3.peg.355.
- ATP + Ammonium + Undecaprenyl-diphospho-N-acetylmuramoyl-(N-acetylglucosamine)-L-ala-D-glu-meso-2,6-diaminopimeloyl-D-ala-D-ala → ADP + proton + hydrogenphosphate + Undecaprenyl-diphospho-N-acetylmuramoyl-(N-acetylglucosamine)-L-alanyl-D-glutaminyl-meso-2,6-diaminopimeloyl-D-alanyl-D-alanine in the cytosol. glutamine synthetase (uaagmda) (EC 6.3.1.2), encoded by 657314.3.peg.3016.
- Peptidoglycan polymer (n-1 subunits) + proton + Undecaprenyl-diphospho-N-acetylmuramoyl-(N-acetylglucosamine)-L-ala-D-glu-meso-2,6-diaminopimeloyl-D-ala-D-ala → Peptidoglycan polymer (n subunits) + carbon dioxide + Undecaprenyl diphosphate in the cytosol. Peptidoglycan subunit synthesis, encoded by 657314.3.peg.3367.
- Water + Undecaprenyl diphosphate → proton + hydrogenphosphate + Undecaprenyl phosphate in the cytosol. undecaprenyl-diphosphatase, encoded by 657314.3.peg.2660 or 657314.3.peg.3306.
- Peptidoglycan polymer (n-1 subunits) + Prenol-45n teichoic acid-glucose substituted ⇌ glycerol teichoic acid (n=45), linked, glucose substituted + Undecaprenyl phosphate in the cytosol. Teichoic acid glucose substituted export, encoded by (657314.3.peg.3261 and 657314.3.peg.3262) or (657314.3.peg.3261 and 657314.3.peg.843).
- Peptidoglycan polymer (n-1 subunits) + Prenol-45n teichoic acid ⇌ glycerol teichoic acid (n=45), linked, unsubstituted + Undecaprenyl phosphate in the cytosol. Teichoic acid unsubstituted export, encoded by (657314.3.peg.3261 and 657314.3.peg.3262) or (657314.3.peg.3261 and 657314.3.peg.843).
- proton + Nicotinamide adenine dinucleotide phosphate - reduced + UDP-N-acetyl-3-O-(1-carboxyvinyl)-D-glucosamine → Nicotinamide adenine dinucleotide phosphate + UDP-N-acetylmuramate in the cytosol. UDP-N-acetylenolpyruvoylglucosamine reductase (EC 1.3.1.98), encoded by 657314.3.peg.1911.
- L-alanine + ATP + UDP-N-acetylmuramate → ADP + proton + hydrogenphosphate + UDP-N-acetylmuramoyl-L-alanine in the cytosol. UDP-N-acetylmuramoyl-L-alanine synthetase (EC 6.3.2.8), encoded by 657314.3.peg.953.
- ATP + D-Glutamate + UDP-N-acetylmuramoyl-L-alanine → ADP + proton + hydrogenphosphate + UDP-N-acetylmuramoyl-L-alanyl-D-glutamate in the cytosol. UDP-N-acetylmuramoyl-L-alanyl-D-glutamate synthetase (EC 6.3.2.9), encoded by 657314.3.peg.1617.
- meso-2,6-Diaminoheptanedioate + ATP + UDP-N-acetylmuramoyl-L-alanyl-D-glutamate → ADP + proton + hydrogenphosphate + UDP-N-acetylmuramoyl-L-alanyl-D-gamma-glutamyl-meso-2,6-diaminopimelate in the cytosol. UDP-N-acetylmuramoyl-L-alanyl-D-glutamyl-meso-2,6-diaminopimelate synthetase (EC 6.3.2.13), encoded by 657314.3.peg.1592.
- D-Alanyl-D-alanine + ATP + UDP-N-acetylmuramoyl-L-alanyl-D-gamma-glutamyl-meso-2,6-diaminopimelate → ADP + proton + hydrogenphosphate + UDP-N-acetylmuramoyl-L-alanyl-D-glutamyl-meso-2,6-diaminopimeloyl-D-alanyl-D-alanine in the cytosol. UDP-N-acetylmuramoyl-L-alanyl-D-glutamyl-meso-2,6-diaminopimeloyl-D-alanyl-D-alanine synthetase (EC 6.3.2.10), encoded by 657314.3.peg.1324.
- Farnesyl diphosphate + 8 Isopentenyl diphosphate → 8 Diphosphate + Undecaprenyl diphosphate in the cytosol. Undecaprenyl diphosphate synthase (EC 2.5.1, 2.5.1.31, 2.5.1.), no gene assigned.